EMBL GEMs Blautia hydrogenotrophica DSM 10507: Nucleotide Salvage Pathway
Organism: Blautia hydrogenotrophica DSM 10507
80 reactions and 37 genes.
The model file names no subsystems; reactions are grouped by the subsystem or pathway that their identifiers have in BiGG, VMH, KEGG or MetaCyc, so a group may be only a fragment of its pathway.

1. Adenylate kinase (ADK1), EC 2.7.4.3
   AMP + ATP <-> 2 ADP  (cytosol)
   Genes: BLHYD_RS12920

2. Adentylate kinase (GTP) (ADK3), EC 2.7.4.4
   AMP + GTP <-> ADP + GDP  (cytosol)
   Genes: BLHYD_RS12920

3. Ap4A synthetase (AP4AS), EC 2.7.7
   2 ATP + H+ -> P1,P4-Bis(5'-adenosyl) tetraphosphate + Diphosphate  (cytosol)
   Genes: lysS

4. Ap4A hydrolase (AP4AH), EC 3.6.1.41
   P1,P4-Bis(5'-adenosyl) tetraphosphate + H2O -> 2 ADP + 2 H+  (cytosol)

5. ATP amine hydrolysis (spontaneous) (ATPHs), EC 3.5.4.18
   ATP + H+ + H2O -> ITP + Ammonium  (cytosol)
   Genes: none (spontaneous)

6. Adentylate kinase (ITP) (ADK4)
   AMP + ITP <-> ADP + IDP  (cytosol)
   Genes: BLHYD_RS12920

7. Nucleoside-triphosphatase (ITP) (NTP10), EC 3.6.1.5
   H2O + ITP -> H+ + IDP + Phosphate  (cytosol)
   Genes: rsgA

8. Nucleoside triphosphate pyrophosphorylase (itp) (NTPP9), EC 3.6.1.8
   H2O + ITP -> H+ + IMP + Diphosphate  (cytosol)
   Genes: WP_005949076.1 or BLHYD_RS14810

9. Cytidylate kinase (CMP) (CYTK1), EC 2.7.4.25
   ATP + CMP <-> ADP + CDP  (cytosol)
   Genes: cmk

10. Ribonucleoside-diphosphate reductase (CDP) (RNDR3), EC 1.17.4.1
   CDP + Reduced thioredoxin -> DCDP + H2O + Oxidized thioredoxin  (cytosol)
   Genes: trxA

11. Cytidylate kinase (dCMP) (CYTK2), EC 2.7.4.25
   ATP + DCMP <-> ADP + DCDP  (cytosol)
   Genes: cmk

12. Diguanylate cyclase (DGUNC)
   2 GTP -> 2 Diphosphate + Cyclic diguanosine monophosphate  (cytosol)
   Genes: BLHYD_RS02035 or BLHYD_RS00600 or BLHYD_RS02810 or BLHYD_RS16400 or BLHYD_RS15340

13. GTP amine hydrolysis (spontaneous) (GTPHs)
   GTP + H+ + H2O -> Ammonium + XTP  (cytosol)
   Genes: none (spontaneous)

14. Nucleoside triphosphate pyrophosphorylase (xtp) (NTPP11), EC 3.6.1.66
   H2O + XTP -> H+ + Diphosphate + Xanthosine 5'-phosphate  (cytosol)
   Genes: BLHYD_RS14810

15. 5'-nucleotidase (XMP) (NTD10), EC 3.1.3.5
   H2O + Xanthosine 5'-phosphate -> Phosphate + Xanthosine  (cytosol)
   Genes: BLHYD_RS03450

16. Linear diguanylate phosphodiesterase (LDGUNPD)
   H2O + 5-Phosphoguanylyl(3->5)guanosine -> 2 GMP + H+  (cytosol)

17. Guanylate kinase (GMP:ATP) (GK1), EC 2.7.4.8
   ATP + GMP <-> ADP + GDP  (cytosol)
   Genes: gmk or BLHYD_RS00085

18. 5'-nucleotidase (GMP) (NTD9), EC 3.1.3.5
   GMP + H2O -> Guanosine + Phosphate  (cytosol)
   Genes: BLHYD_RS03450

19. Purine-nucleoside phosphorylase (Guanosine) (PUNP3), EC 2.4.2.15
   Guanosine + Phosphate <-> Guanine + Alpha-D-Ribose 1-phosphate  (cytosol)
   Genes: BLHYD_RS02875

20. Guanine phosphoribosyltransferase (GUAPRT), EC 2.4.2.8
   Guanine + 5-Phospho-alpha-D-ribose 1-diphosphate -> GMP + Diphosphate  (cytosol)
   Genes: hpt or BLHYD_RS05880

21. Purine-nucleoside phosphorylase (Deoxyguanosine) (PUNP4), EC 2.4.2.4
   Deoxyguanosine + Phosphate <-> 2-Deoxy-D-ribose 1-phosphate + Guanine  (cytosol)
   Genes: BLHYD_RS02875

22. Deoxyuridine phosphorylase (DURIPP), EC 2.4.2.4
   Deoxyuridine + Phosphate <-> 2-Deoxy-D-ribose 1-phosphate + Uracil  (cytosol)
   Genes: BLHYD_RS02875 or deoD

23. Purine-nucleoside phosphorylase (Deoxyadenosine) (PUNP2), EC 2.4.2.1
   Deoxyadenosine + Phosphate <-> 2-Deoxy-D-ribose 1-phosphate + Adenine  (cytosol)
   Genes: BLHYD_RS02875 or deoD

24. Purine-nucleoside phosphorylase (Deoxyinosine) (PUNP6), EC 2.4.2.4
   Deoxyinosine + Phosphate <-> 2-Deoxy-D-ribose 1-phosphate + Hypoxanthine  (cytosol)
   Genes: BLHYD_RS02875

25. Hypoxanthine dehydrogenase (HXAND), EC 1.17.1.4
   H2O + Hypoxanthine + NAD+ -> H+ + NADH + Xanthine  (cytosol)
   Genes: BLHYD_RS09475 or BLHYD_RS09485

26. Xanthine dehydrogenase (XAND), EC 1.17.1.4
   H2O + NAD+ + Xanthine -> H+ + NADH + Urate  (cytosol)
   Genes: BLHYD_RS09475 or BLHYD_RS09485

27. Xanthine phosphoribosyltransferase (XPPT), EC 2.4.2.8
   5-Phospho-alpha-D-ribose 1-diphosphate + Xanthine -> Diphosphate + Xanthosine 5'-phosphate  (cytosol)
   Genes: BLHYD_RS09470

28. Hypoxanthine phosphoribosyltransferase (Hypoxanthine) (HXPRT), EC 2.4.2.8
   Hypoxanthine + 5-Phospho-alpha-D-ribose 1-diphosphate -> IMP + Diphosphate  (cytosol)
   Genes: hpt

29. Purine-nucleoside phosphorylase (Inosine) (PUNP5), EC 2.4.2.15
   Inosine + Phosphate <-> Hypoxanthine + Alpha-D-Ribose 1-phosphate  (cytosol)
   Genes: BLHYD_RS02875

30. Purine-nucleoside phosphorylase (Adenosine) (PUNP1), EC 2.4.2.1
   Adenosine + Phosphate <-> Adenine + Alpha-D-Ribose 1-phosphate  (cytosol)
   Genes: BLHYD_RS02875 or deoD

31. Adenine phosphoribosyltransferase (ADPT), EC 2.4.2.8
   Adenine + 5-Phospho-alpha-D-ribose 1-diphosphate -> AMP + Diphosphate  (cytosol)
   Genes: BLHYD_RS05880

32. Pyrimidine-nucleoside phosphorylase (uracil) (PYNP2r), EC 2.4.2.3
   Phosphate + Uridine <-> Alpha-D-Ribose 1-phosphate + Uracil  (cytosol)
   Genes: udp

33. Uracil phosphoribosyltransferase (UPPRT), EC 2.4.2.9
   5-Phospho-alpha-D-ribose 1-diphosphate + Uracil -> Diphosphate + UMP  (cytosol)
   Genes: upp

34. 5'-nucleotidase (UMP) (NTD2), EC 3.1.3.5
   H2O + UMP -> Phosphate + Uridine  (cytosol)
   Genes: BLHYD_RS09150 or BLHYD_RS03450

35. Uridine kinase  ATPUridine (URIK1), EC 2.7.1.48
   ATP + Uridine -> ADP + H+ + UMP  (cytosol)
   Genes: WP_040350853.1

36. UMP kinase (UMPK), EC 2.7.4.4
   ATP + UMP <-> ADP + UDP  (cytosol)
   Genes: cmk or pyrH

37. Uridine kinase (GTP:Uridine) (URIK2), EC 2.7.1.48
   GTP + Uridine -> GDP + H+ + UMP  (cytosol)
   Genes: WP_040350853.1

38. Nucleoside-diphosphate kinase (ATP:UDP) (NDPK2), EC 2.7.4.6
   ATP + UDP <-> ADP + UTP  (cytosol)

39. Nucleoside triphosphate pyrophosphorylase (utp) (NTPP8), EC 3.6.1.8
   H2O + UTP -> H+ + Diphosphate + UMP  (cytosol)
   Genes: WP_005949076.1

40. Ribonucleoside triphosphate reductase  UTP (RNTR4), EC 1.17.4.2
   Reduced thioredoxin + UTP -> DUTP + H2O + Oxidized thioredoxin  (cytosol)
   Genes: nrdD

41. DUTP diphosphatase (DUTPDP), EC 3.6.1.23
   DUTP + H2O -> DUMP + H+ + Diphosphate  (cytosol)
   Genes: BLHYD_RS06785 or WP_005949076.1

42. 5'-nucleotidase (dUMP) (NTD1), EC 3.1.3.89
   DUMP + H2O -> Deoxyuridine + Phosphate  (cytosol)
   Genes: BLHYD_RS09150 or BLHYD_RS03450

43. Thymidylate synthase (TMDS), EC 2.1.1.45
   DUMP + 5,10-Methylenetetrahydrofolate -> 7,8-Dihydrofolate + DTMP  (cytosol)
   Genes: thyA

44. DTMP kinase (DTMPK), EC 2.7.4.9
   ATP + DTMP <-> ADP + DTDP  (cytosol)

45. Nucleoside-diphosphate kinase (ATP:dTDP) (NDPK4), EC 2.7.4.6
   ATP + DTDP <-> ADP + DTTP  (cytosol)

46. Nucleoside triphosphate pyrophosphorylase (dttp) (NTPP7), EC 3.6.1.19
   DTTP + H2O -> DTMP + H+ + Diphosphate  (cytosol)
   Genes: WP_005949076.1

47. 5'-nucleotidase (dTMP) (NTD5), EC 3.1.3.89
   DTMP + H2O -> Phosphate + Thymidine  (cytosol)
   Genes: BLHYD_RS09150 or BLHYD_RS03450

48. Thymidine kinase (ATP:thymidine) (TMDK1), EC 2.7.1.21
   ATP + Thymidine -> ADP + DTMP + H+  (cytosol)

49. Uridylate kinase (dUMP) (URIDK2r), EC 2.7.4.9
   ATP + DUMP <-> ADP + DUDP  (cytosol)
   Genes: cmk or pyrH

50. Nicotinate-nucleotide adenylyltransferase (NNATr), EC 2.7.7.18
   ATP + H+ + Nicotinate D-ribonucleotide <-> Deamino-NAD+ + Diphosphate  (cytosol)
   Genes: nadD

51. 5'-nucleotidase (CMP) (NTD4), EC 3.1.3.91
   CMP + H2O -> Cytidine + Phosphate  (cytosol)
   Genes: BLHYD_RS03450

52. Cytidine deaminase (CYTD), EC 3.5.4.5
   Cytidine + H+ + H2O -> Ammonium + Uridine  (cytosol)
   Genes: cdd

53. Cytidine kinase (GTP) (CYTDK2), EC 2.7.1.48
   Cytidine + GTP -> CMP + GDP + H+  (cytosol)
   Genes: WP_040350853.1

54. 5'-nucleotidase (AMP) (NTD7), EC 3.1.3.5
   AMP + H2O -> Adenosine + Phosphate  (cytosol)
   Genes: BLHYD_RS03450

55. Adenosine kinase (ADNK1), EC 2.7.1.74
   Adenosine + ATP -> ADP + AMP + H+  (cytosol)
   Genes: BLHYD_RS12920

56. Nucleoside-triphosphatase (GTP) (NTP3), EC 3.6.5.6
   GTP + H2O -> GDP + H+ + Phosphate  (cytosol)
   Genes: rsgA

57. Nucleoside-triphosphatase (CTP) (NTP5), EC 3.6.1.5
   CTP + H2O -> CDP + H+ + Phosphate  (cytosol)
   Genes: rsgA

58. Nucleoside triphosphate pyrophosphorylase (gtp) (NTPP2), EC 3.6.1.8
   GTP + H2O -> GMP + H+ + Diphosphate  (cytosol)
   Genes: BLHYD_RS02430 or WP_005949076.1

59. Nucleoside triphosphate pyrophosphorylase (ctp) (NTPP4), EC 3.6.1.8
   CTP + H2O -> CMP + H+ + Diphosphate  (cytosol)
   Genes: BLHYD_RS08485 or BLHYD_RS02430 or WP_005949076.1

60. Nucleoside triphosphate pyrophosphorylase (atp) (NTPP6), EC 3.6.1.8
   ATP + H2O -> AMP + H+ + Diphosphate  (cytosol)
   Genes: WP_005949076.1

61. Nucleoside triphosphate tripolyhydrolase (NTPTP2)
   GTP + H2O -> Guanosine + Inorganic triphosphate  (cytosol)
   Genes: BLHYD_RS10665

62. Ribonucleoside-diphosphate reductase (ADP) (RNDR1), EC 1.17.4.1
   ADP + Reduced thioredoxin -> DADP + H2O + Oxidized thioredoxin  (cytosol)
   Genes: trxA

63. Deoxyadenylate kinase (DADK), EC 2.7.4.3
   ATP + DAMP <-> ADP + DADP  (cytosol)
   Genes: BLHYD_RS04005 or BLHYD_RS12920

64. Ribonucleoside-diphosphate reductase (GDP) (RNDR2), EC 1.17.4.1
   GDP + Reduced thioredoxin -> DGDP + H2O + Oxidized thioredoxin  (cytosol)
   Genes: trxA

65. Deoxyguanylate kinase (dGMP:ATP) (DGK1), EC 2.7.4.8
   ATP + DGMP <-> ADP + DGDP  (cytosol)
   Genes: gmk or BLHYD_RS00085

66. Ribonucleoside-diphosphate reductase (UDP) (RNDR4), EC 1.17.4.1
   Reduced thioredoxin + UDP -> DUDP + H2O + Oxidized thioredoxin  (cytosol)
   Genes: trxA

67. Ribonucleoside triphosphate reductase  ATP (RNTR1), EC 1.17.4.2
   ATP + Reduced thioredoxin -> DATP + H2O + Oxidized thioredoxin  (cytosol)
   Genes: nrdD

68. DATP amine hydrolysis (spontaneous) (DATPHs)
   DATP + H+ + H2O -> DITP + Ammonium  (cytosol)
   Genes: none (spontaneous)

69. Nucleoside triphosphate pyrophosphorylase (ditp) (NTPP10), EC 3.6.1.66
   DITP + H2O -> DIMP + H+ + Diphosphate  (cytosol)
   Genes: WP_005949076.1 or BLHYD_RS14810

70. 5'-nucleotidase (dIMP) (NTD12)
   DIMP + H2O -> Deoxyinosine + Phosphate  (cytosol)

71. Nucleoside triphosphate pyrophosphorylase (datp) (NTPP5), EC 3.6.1.19
   DATP + H2O -> DAMP + H+ + Diphosphate  (cytosol)
   Genes: WP_005949076.1

72. 5'-nucleotidase (dAMP) (NTD6), EC 3.1.3.89
   DAMP + H2O -> Deoxyadenosine + Phosphate  (cytosol)
   Genes: BLHYD_RS03450

73. Ribonucleoside triphosphate reductase  GTP (RNTR2), EC 1.17.4.2
   GTP + Reduced thioredoxin -> DGTP + H2O + Oxidized thioredoxin  (cytosol)
   Genes: nrdD

74. Nucleoside triphosphate pyrophosphorylase (dgtp) (NTPP1), EC 3.6.1.19
   DGTP + H2O -> DGMP + H+ + Diphosphate  (cytosol)
   Genes: BLHYD_RS02430 or WP_005949076.1

75. 5'-nucleotidase (dGMP) (NTD8), EC 3.1.3.89
   DGMP + H2O -> Deoxyguanosine + Phosphate  (cytosol)
   Genes: BLHYD_RS03450

76. Nucleoside triphosphate tripolyhydrolase (NTPTP1), EC 3.1.5.1
   DGTP + H2O -> Deoxyguanosine + Inorganic triphosphate  (cytosol)
   Genes: BLHYD_RS10665 or BLHYD_RS11650

77. Ribonucleoside triphosphate reductase  CTP (RNTR3), EC 1.17.4.2
   CTP + Reduced thioredoxin -> DCTP + H2O + Oxidized thioredoxin  (cytosol)
   Genes: nrdD

78. Nucleoside triphosphate pyrophosphorylase (dctp) (NTPP3), EC 3.6.1.65
   DCTP + H2O -> DCMP + H+ + Diphosphate  (cytosol)
   Genes: BLHYD_RS08485 or BLHYD_RS02430 or WP_005949076.1

79. 5'-nucleotidase (dCMP) (NTD3), EC 3.1.3.89
   DCMP + H2O -> Deoxycytidine + Phosphate  (cytosol)
   Genes: BLHYD_RS03450

80. Deoxycytidine deaminase (DCYTD), EC 3.5.4.5
   Deoxycytidine + H+ + H2O -> Deoxyuridine + Ammonium  (cytosol)
   Genes: cdd